Lactobacillus gasseri strain 497_LGAS (Tjmoutinho/Lactobacillus): Glycerophospholipid metabolism
Organism: Lactobacillus gasseri
8 reactions and 7 genes.
The model file names no subsystems; reactions are grouped by the subsystem or pathway that their identifiers have in BiGG, VMH, KEGG or MetaCyc, so a group may be only a fragment of its pathway.

reaction | equation | compartment | EC | gene rule | PMID
sn-Glycero-3-phosphocholine glycerophosphohydrolase | H2O + Glycerophosphocholine -> H+ + Glycerol-3-phosphate + Choline | cytosol | 3.1.4.2, 3.1.4.46 | 1596__SBML_DOTSBML_DOT__peg.735 or 1596__SBML_DOTSBML_DOT__peg.982 | -
sn-Glycerol-3-phosphate:NADP+ 2-oxidoreductase | NADP + Glycerol-3-phosphate <-> NADPH + H+ + Glycerone-phosphate | cytosol | 1.1.1.94 | 1596__SBML_DOTSBML_DOT__peg.1519 or 1596__SBML_DOTSBML_DOT__peg.1519 | -
sn-Glycerol-3-phosphate:NAD+ 2-oxidoreductase | NAD + Glycerol-3-phosphate <-> NADH + H+ + Glycerone-phosphate | cytosol | 1.1.1.8, 1.1.1.94 | 1596__SBML_DOTSBML_DOT__peg.1519 or 1596__SBML_DOTSBML_DOT__peg.1519 | -
sn-Glycero-3-phosphoethanolamine glycerophosphohydrolase | H2O + Glycerophosphoethanolamine <-> H+ + Glycerol-3-phosphate + Aminoethanol | cytosol | 3.1.4.2, 3.1.4.46 | 1596__SBML_DOTSBML_DOT__peg.735 or 1596__SBML_DOTSBML_DOT__peg.982 | -
CTP:sn-glycerol-3-phosphate cytidylyltransferase | CTP + Glycerol-3-phosphate <-> PPi + CDPglycerol | cytosol | 2.7.7.39 | 1596__SBML_DOTSBML_DOT__peg.1912 | -
ethanolamine ammonia-lyase (acetaldehyde-forming) | Aminoethanol <-> NH3 + Acetaldehyde | cytosol | 4.3.1.7 | 1596__SBML_DOTSBML_DOT__peg.2036 | -
ATP:choline phosphotransferase | ATP + Choline <-> ADP + H+ + Phosphocholine | cytosol | 2.7.1.32 | 1596__SBML_DOTSBML_DOT__peg.556 | -
CTP:ethanolamine-phosphate cytidylyltransferase | CTP + Phosphoethanolamine <-> PPi + CDPethanolamine | cytosol | 2.7.7.14 | 1596__SBML_DOTSBML_DOT__peg.1441 | -